One subsystem of AGORA2 Staphylococcus aureus M0528, a genome-scale metabolic model of Staphylococcus aureus M0528, version 2.01: 24 reactions and 12 genes.

1. Hydroxybenzoate octaprenyltransferase, EC 2.5.1.39
   4-hydroxybenzoate + all-trans-Octaprenyl diphosphate -> 3-Octaprenyl-4-hydroxybenzoate + Diphosphate  (cytosol)

2. Octaprenyl-hydroxybenzoate decarboxylase, EC 4.1.1.-
   3-Octaprenyl-4-hydroxybenzoate + H+ -> 2-Octaprenylphenol + CO2  (cytosol)

3. 2-Octaprenylphenol hydroxylase (anaerobic)
   2-Octaprenylphenol + 2 ATP + 3 H2O + NAD+ -> 2-Octaprenyl-6-hydroxyphenol + 2 ADP + 3 H+ + NADH + 2 phosphate  (cytosol)

4. 2-octaprenyl-6-hydroxyphenol methylase, EC 2.1.1.222, 2.1.1.64
   2-Octaprenyl-6-hydroxyphenol + S-Adenosyl-L-methionine -> 2-Octaprenyl-6-methoxyphenol + S-Adenosyl-L-homocysteine + H+  (cytosol)

5. 2-octaprenyl-6-methoxyphenol hydroxylase (anaerobic), EC 1.14.13.-
   2-Octaprenyl-6-methoxyphenol + 2 ATP + 3 H2O + NAD+ -> 2-Octaprenyl-6-methoxy-1,4-benzoquinol + 2 ADP + 3 H+ + NADH + 2 phosphate  (cytosol)

6. 2-Octaprenyl-6-methoxy-benzoquinol methylase, EC 2.1.1.201
   2-Octaprenyl-6-methoxy-1,4-benzoquinol + S-Adenosyl-L-methionine -> 2-Octaprenyl-3-methyl-6-methoxy- 1,4-benzoquinol + S-Adenosyl-L-homocysteine + H+  (cytosol)

7. 2-Octaprenyl-3-methyl-6-methoxy-1,4-benzoquinol hydroxylase (anaerobic), EC 1.14.13.-
   2-Octaprenyl-3-methyl-6-methoxy- 1,4-benzoquinol + 2 ATP + 3 H2O + NAD+ -> 2-Octaprenyl-3-methyl-5-hydroxy-6-methoxy-1,4-benzoquinol + 2 ADP + 3 H+ + NADH + 2 phosphate  (cytosol)

8. 3-Dimethylubiquinonol 3-methyltransferase, EC 2.1.1.64
   2-Octaprenyl-3-methyl-5-hydroxy-6-methoxy-1,4-benzoquinol + S-Adenosyl-L-methionine -> S-Adenosyl-L-homocysteine + H+ + Ubiquinol-8  (cytosol)

9. S-adenosylmethione,2-demthylmenaquinone methyltransferase (menaquinone 7)
   S-Adenosyl-L-homocysteine + Menaquinol 7 + NADP+ -> 2-Demethylmenaquinone 7 + S-Adenosyl-L-methionine + NADPH  (cytosol)

10. 1,4-dihydroxy-2-naphthoate polyprenyltransferase, EC 2.5.1.74
   2-Demethylmenaquinone 7 + CO2 + NADH + Diphosphate -> 1,4-Dihydroxy-2-naphthoate + all-trans-Heptaprenyl diphosphate + NAD+  (cytosol)

11. 1,4-dihydroxy-2-naphthoate octaprenyltransferase
   1,4-Dihydroxy-2-naphthoate + all-trans-Octaprenyl diphosphate -> 2-Demethylmenaquinone 8 + CO2 + H+ + Diphosphate  (cytosol)
   Genes: 1158682.3.922.peg

12. S-adenosylmethione:2-demthylmenaquinone methyltransferase (menaquinone 8)
   2-Demethylmenaquinone 8 + S-Adenosyl-L-methionine <-> S-Adenosyl-L-homocysteine + H+ + Menaquinone 8  (cytosol)
   Genes: 1158682.3.212.peg or 1158682.3.1402.peg

13. 1,4-dihydroxy-2-naphthoate octaprenyltransferase, EC 2.5.1.74
   1,4-Dihydroxy-2-naphthoate + H+ + all-trans-Octaprenyl diphosphate -> 2-Demethylmenaquinol 8 + CO2 + Diphosphate  (cytosol)

14. S-adenosylmethione:2-demthylmenaquinole methyltransferase (menaquinone 8), EC 2.1.1.163
   2-Demethylmenaquinol 8 + S-Adenosyl-L-methionine -> S-Adenosyl-L-homocysteine + H+ + Menaquinol 8  (cytosol)

15. 2 succinyl 6 hydroxy 2 4 cyclohexadiene 1 carboxylate synthase, EC 4.2.99.20, 2.2.1.9
   2-Oxoglutarate + H+ + Isochorismate <-> 2-Succinyl-6-hydroxy-2,4-cyclohexadiene-1-carboxylate + CO2 + Pyruvate  (cytosol)

16. O-succinylbenzoate-CoA synthase, EC 4.2.1.-
   2-Succinyl-6-hydroxy-2,4-cyclohexadiene-1-carboxylate -> H2O + o-Succinylbenzoate  (cytosol)
   Genes: 1158682.3.1806.peg

17. o-succinylbenzoate-CoA ligase, EC 6.2.1.26
   ATP + CoA + o-Succinylbenzoate -> AMP + Diphosphate + O-Succinylbenzoyl-CoA  (cytosol)
   Genes: 1158682.3.1807.peg

18. 1,4-dihydroxy-2-naphthoyl-CoA synthase
   H+ + O-Succinylbenzoyl-CoA -> 1,4-Dihydroxy-2-naphthoyl-CoA + H2O  (cytosol)
   Genes: U1M_RS14550

19. 1,4-dihydroxy-2-naphthoyl-CoA hydrolase
   1,4-Dihydroxy-2-naphthoyl-CoA + H2O -> CoA + 1,4-Dihydroxy-2-naphthoate + H+  (cytosol)
   Genes: 1158682.3.826.peg

20. naphthoate synthase, EC 4.1.3.36
   O-Succinylbenzoyl-CoA -> CoA + 1,4-Dihydroxy-2-naphthoate  (cytosol)
   Genes: 1158682.3.926.peg

21. 4-hydroxybenzoate:pyruvate ligase, reversible
   4-hydroxybenzoate + Pyruvate <-> chorismate  (cytosol)

22. isochorismate synthase, EC 5.4.99.6
   chorismate <-> Isochorismate  (cytosol)
   Genes: 1158682.3.923.peg

23. 2-succinyl-5-enolpyruvyl-6-hydroxy-3-cyclohexene-1-carboxylic-acid synthase, EC 2.2.1.9
   2-Oxoglutarate + H+ + Isochorismate -> 2-Succinyl-5-enolpyruvyl-6-hydroxy-3-cyclohexene-1-carboxylate + CO2  (cytosol)
   Genes: 1158682.3.924.peg

24. 2-succinyl-6-hydroxy-2,4-cyclohexadiene-1-carboxylate synthase, EC 4.2.99.20
   2-Succinyl-5-enolpyruvyl-6-hydroxy-3-cyclohexene-1-carboxylate -> 2-Succinyl-6-hydroxy-2,4-cyclohexadiene-1-carboxylate + Pyruvate  (cytosol)
   Genes: 1158682.3.925.peg or 1158682.3.1265.peg

Genes: 1158682.3.212.peg, 1158682.3.1402.peg, 1158682.3.922.peg, U1M_RS14550, 1158682.3.923.peg, 1158682.3.826.peg, 1158682.3.926.peg, 1158682.3.924.peg, 1158682.3.925.peg, 1158682.3.1265.peg, 1158682.3.1807.peg, 1158682.3.1806.peg

Subsystem: Ubiquinone and other terpenoid-quinone biosynthesis